Hyphomicrobium-nitrativorans (paromita98/RECONSTRUCTION-OF-GENOME-SCALE-METABOLIC-MODEL): cholesterol degradation to androstenedione II (cholesterol dehydrogenase)
Organism: Hyphomicrobium nitrativorans
38 reactions and 2 genes.

1. Succinyl-CoA:acetyl-CoA C-acyltransferase, EC 2.3.1.9, 2.3.1.16
   CoA + 3-Oxoadipyl-CoA → Acetyl-CoA + Succinyl-CoA  (cytosol)
   Genes: NC_022997_1_2401796_2400543

2. acetyl-CoA:propanoyl-CoA 2-C-acetyltransferase, EC 2.3.1.9, 2.3.1.16
   Acetyl-CoA + Propionyl-CoA ⇌ CoA + 2-Methylacetoacetyl-CoA  (cytosol)
   Genes: NC_022997_1_2401796_2400543

3. butanoyl-CoA:acetyl-CoA C-butanoyltransferase, EC 2.3.1.9, 2.3.1.16
   Acetyl-CoA + Butyryl-CoA ⇌ CoA + 3-Oxohexanoyl-CoA  (cytosol)
   Genes: NC_022997_1_2401796_2400543

4. (S)-Hydroxyhexanoyl-CoA:NAD+ oxidoreductase, EC 1.1.1.35
   NAD + (S)-Hydroxyhexanoyl-CoA ⇌ H+ + NADH + 3-Oxohexanoyl-CoA  (cytosol)
   Genes: NC_022997_1_2403866_2401920

5. Octanoyl-CoA:acetyl-CoA C-acyltransferase, EC 2.3.1.9, 2.3.1.16
   Acetyl-CoA + Octanoyl-CoA ⇌ CoA + 3-Oxodecanoyl-CoA  (cytosol)
   Genes: NC_022997_1_2401796_2400543

6. (S)-Hydroxydecanoyl-CoA:NAD+ oxidoreductase, EC 1.1.1.35
   NAD + (S)-Hydroxydecanoyl-CoA ⇌ H+ + NADH + 3-Oxodecanoyl-CoA  (cytosol)
   Genes: NC_022997_1_2403866_2401920

7. myristoyl-CoA:acetylCoA C-myristoyltransferase, EC 2.3.1.9, 2.3.1.16
   Acetyl-CoA + Myristoyl-CoA ⇌ CoA + 3-Oxopalmitoyl-CoA  (cytosol)
   Genes: NC_022997_1_2401796_2400543

8. (S)-3-Hydroxyhexadecanoyl-CoA:NAD+ oxidoreductase, EC 1.1.1.35
   NAD + (S)-3-Hydroxyhexadecanoyl-CoA ⇌ H+ + NADH + 3-Oxopalmitoyl-CoA  (cytosol)
   Genes: NC_022997_1_2403866_2401920

9. Decanoyl-CoA:acetyl-CoA C-acyltransferase, EC 2.3.1.9, 2.3.1.16
   Acetyl-CoA + Decanoyl-CoA ⇌ CoA + 3-Oxododecanoyl-CoA  (cytosol)
   Genes: NC_022997_1_2401796_2400543

10. (S)-3-Hydroxydodecanoyl-CoA:NAD+ oxidoreductase, EC 1.1.1.35
   NAD + (S)-3-Hydroxydodecanoyl-CoA ⇌ H+ + NADH + 3-Oxododecanoyl-CoA  (cytosol)
   Genes: NC_022997_1_2403866_2401920

11. Hexanoyl-CoA:acetyl-CoA C-acyltransferase, EC 2.3.1.9, 2.3.1.16
   Acetyl-CoA + Hexanoyl-CoA ⇌ CoA + 3-Oxooctanoyl-CoA  (cytosol)
   Genes: NC_022997_1_2401796_2400543

12. (S)-Hydroxyoctanoyl-CoA:NAD+ oxidoreductase, EC 1.1.1.35
   NAD + (S)-Hydroxyoctanoyl-CoA ⇌ H+ + NADH + 3-Oxooctanoyl-CoA  (cytosol)
   Genes: NC_022997_1_2403866_2401920

13. rxn03796, EC 2.3.1.9, 2.3.1.16
   CoA + Benzoyl acetyl-CoA ⇌ H+ + Acetyl-CoA + Benzoyl-CoA  (cytosol)
   Genes: NC_022997_1_2401796_2400543

14. Acyl-CoA:acetyl-CoA C-acyltransferase, EC 2.3.1.9, 2.3.1.16
   Acetyl-CoA + Acyl-CoA ⇌ CoA + 3-Oxoacyl-CoA  (cytosol)
   Genes: NC_022997_1_2401796_2400543

15. (3S)-3-Hydroxyacyl-CoA:NAD+ oxidoreductase, EC 1.1.1.35
   NAD + (S)-3-Hydroxyacyl-CoA ⇌ H+ + NADH + 3-Oxoacyl-CoA  (cytosol)
   Genes: NC_022997_1_2403866_2401920

16. Lauroyl-CoA:acetyl-CoA C-acyltransferase, EC 2.3.1.9, 2.3.1.16
   Acetyl-CoA + Lauroyl-CoA ⇌ CoA + 3-Oxotetradecanoyl-CoA  (cytosol)
   Genes: NC_022997_1_2401796_2400543

17. (S)-3-Hydroxytetradecanoyl-CoA:NAD+ oxidoreductase, EC 1.1.1.35
   H+ + NADH + 3-Oxotetradecanoyl-CoA → NAD + (S)-3-Hydroxytetradecanoyl-CoA  (cytosol)
   Genes: NC_022997_1_2403866_2401920

18. rxn07681, EC 2.3.1.9, 2.3.1.16
   Acetyl-CoA + OPC6-CoA ⇌ CoA + 3-Oxo-OPC8-CoA  (cytosol)
   Genes: NC_022997_1_2401796_2400543

19. rxn07680, EC 1.1.1.35
   NAD + 3-Hydroxy-OPC8-CoA ⇌ H+ + NADH + 3-Oxo-OPC8-CoA  (cytosol)
   Genes: NC_022997_1_2403866_2401920

20. rxn07685, EC 2.3.1.9, 2.3.1.16
   Acetyl-CoA + OPC4-CoA ⇌ CoA + 3-Oxo-OPC6-CoA  (cytosol)
   Genes: NC_022997_1_2401796_2400543

21. rxn07684, EC 1.1.1.35
   NAD + 3-Hydroxy-OPC6-CoA ⇌ H+ + NADH + 3-Oxo-OPC6-CoA  (cytosol)
   Genes: NC_022997_1_2403866_2401920

22. rxn07689, EC 2.3.1.9, 2.3.1.16
   Acetyl-CoA + (+)-7-Isojasmonic acid CoA ⇌ CoA + 3-Oxo-OPC4-CoA  (cytosol)
   Genes: NC_022997_1_2401796_2400543

23. rxn07688, EC 1.1.1.35
   NAD + 3-Hydroxy-OPC4-CoA ⇌ H+ + NADH + 3-Oxo-OPC4-CoA  (cytosol)
   Genes: NC_022997_1_2403866_2401920

24. rxn07727, EC 2.3.1.9, 2.3.1.16
   Acetyl-CoA + (4Z,7Z,10Z,13Z,16Z,19Z)-Docosahexaenoyl-CoA ⇌ CoA + (6Z,9Z,12Z,15Z,18Z,21Z)-3-Oxotetracosahexa-6,9,12,15,18,21-enoyl-CoA  (cytosol)
   Genes: NC_022997_1_2401796_2400543

25. rxn07743, EC 2.3.1.9, 2.3.1.16
   Acetyl-CoA + (4Z,7Z,10Z,13Z,16Z)-Docosapentaenoyl-CoA ⇌ CoA + (6Z,9Z,12Z,15Z,18Z)-3-Oxotetracosapenta-6,9,12,15,18-enoyl-CoA  (cytosol)
   Genes: NC_022997_1_2401796_2400543

26. 7-methyl-3-oxo-6-octenoyl-CoA:acetyl-CoA C-acyltransferase, EC 2.3.1.9, 2.3.1.16
   CoA + 7-Methyl-3-oxo-6-octenoyl-CoA ⇌ Acetyl-CoA + 5-Methylhex-4-enoyl-CoA  (cytosol)
   Genes: NC_022997_1_2401796_2400543

27. 3-methylcrotonyl-CoA:acetyl-CoA C-acyltransferase, EC 2.3.1.9, 2.3.1.16
   CoA + 5-Methyl-3-oxo-4-hexenoyl-CoA ⇌ H+ + Acetyl-CoA + Dimethylacryloyl-CoA  (cytosol)
   Genes: NC_022997_1_2401796_2400543

28. (S)-3-Hydroxybutanoyl-CoA:NAD+ oxidoreductase, EC 1.1.1.35
   NAD + (S)-3-Hydroxybutyryl-CoA ⇌ H+ + NADH + Acetoacetyl-CoA  (cytosol)
   Genes: NC_022997_1_2403866_2401920

29. 3alpha,7alpha,24-trihydroxy-5beta-cholestanoyl-CoA:NAD+ oxidoreductase, EC 1.1.1.35
   NAD + 3alpha,7alpha,24-Trihydroxy-5beta-cholestanoyl-CoA ⇌ H+ + NADH + 3alpha,7alpha-Dihydroxy-5beta-24-oxocholestanoyl-CoA  (cytosol)
   Genes: NC_022997_1_2403866_2401920

30. acetyl-CoA C-acyltransferase, putative / 3-ketoacyl-CoA thiolase, putative, EC 2.3.1.9, 2.3.1.16
   CoA + 3alpha,7alpha-Dihydroxy-5beta-24-oxocholestanoyl-CoA → Propionyl-CoA + Chenodeoxyglycocholoyl-CoA  (cytosol)
   Genes: NC_022997_1_2401796_2400543

31. 3alpha,7alpha,12alpha,24-tetrahydroxy-5beta-cholestanoyl-CoA:NAD+ oxidoreductase, EC 1.1.1.35
   NAD + 3alpha,7alpha,12alpha,24-Tetrahydroxy-5beta-cholestanoyl-CoA ⇌ H+ + NADH + 3alpha,7alpha,12alpha-Trihydroxy-5beta-24-oxocholestanoyl-CoA  (cytosol)
   Genes: NC_022997_1_2403866_2401920

32. 3alpha,7alpha,12alpha,24-tetrahydroxy-5beta-cholestanoyl-CoA:NAD+ oxidoreductase, EC 1.1.1.35
   NAD + (24R,25R)-3alpha,7alpha,12alpha,24-Tetrahydroxy-5beta-cholestan-26- oyl-CoA ⇌ H+ + NADH + 3alpha,7alpha,12alpha-Trihydroxy-5beta-24-oxocholestanoyl-CoA  (cytosol)
   Genes: NC_022997_1_2403866_2401920

33. (3S)-3-Hydroxyacyl-CoA:NAD+ oxidoreductase, EC 1.1.1.35
   NAD + (Hydroxymethylphenyl)succinyl-CoA ⇌ H+ + NADH + Benzoylsuccinyl-CoA  (cytosol)
   Genes: NC_022997_1_2403866_2401920

34. (S)-3-hydroxyacyl-CoA:NAD+ oxidoreductase, EC 1.1.1.35
   H+ + NADH + 3-Oxoadipyl-CoA → NAD + (3S)-3-Hydroxyadipyl-CoA  (cytosol)
   Genes: NC_022997_1_2403866_2401920

35. 3-hydroxy-5-methylhex-4-enoyl-CoA:NAD+ oxidoreductase, EC 1.1.1.35
   NAD + 3-Hydroxy-5-methylhex-4-enoyl-CoA ⇌ H+ + NADH + 5-Methyl-3-oxo-4-hexenoyl-CoA  (cytosol)
   Genes: NC_022997_1_2403866_2401920

36. 3-hydroxyacyl-CoA dehydrogenase (3-oxooctadecanoyl-CoA), EC 1.1.1.35
   NAD + (S)-3-Hydroxyoctadecanoyl-CoA → H+ + NADH + 3-Oxostearoyl-CoA  (cytosol)
   Genes: NC_022997_1_2403866_2401920

37. 3-ketoacyl-CoA thiolase, EC 2.3.1.9, 2.3.1.16
   CoA + 3-Oxostearoyl-CoA → H+ + Acetyl-CoA + Palmitoyl-CoA  (cytosol)
   Genes: NC_022997_1_2401796_2400543

38. 3-Hydroxy-2-methylpropanoate:NAD+ oxidoreductase, EC 1.1.1.35
   NAD + (2R)-3-hydroxy-2-methylpropanoate ⇌ H+ + NADH + (2S)-2-methyl-3-oxopropanoate  (cytosol)
   Genes: NC_022997_1_2403866_2401920

Genes: NC_022997_1_2401796_2400543, NC_022997_1_2403866_2401920